33043.0 (lanl/friendlyNets): Arginine and proline metabolism
Organism: Coprococcus eutactus
15 reactions and 12 genes.
The model file names no subsystems; reactions are grouped by the subsystem or pathway that their identifiers have in BiGG, VMH, KEGG or MetaCyc, so a group may be only a fragment of its pathway.

1. ATP:L-glutamate 5-phosphotransferase (rxn00179_c0), EC 2.7.2.11
   L-Glutamate + ATP -> L-Glutamyl 5-phosphate + ADP  (cytosol)
   Genes: proB [WP_004851012.1]

2. L-glutamate-5-semialdehyde:NADP+ 5-oxidoreductase (phosphorylating) (rxn02373_c0), EC 1.2.1.41
   NADPH + H+ + L-Glutamyl 5-phosphate -> L-Glutamate5-semialdehyde + NADP + Phosphate  (cytosol)
   Genes: NQ536_RS10780 [WP_004849995.1]

3. L-glutamate 5-semialdehyde dehydratase (spontaneous) (rxn02374_c0)
   L-Glutamate5-semialdehyde -> H2O + H+ + 1-Pyrroline-5-carboxylate  (cytosol)

4. L-Proline:NADP+ 5-oxidoreductase (rxn00931_c0), EC 1.5.1.2
   NADP + L-Proline <-> 1-Pyrroline-5-carboxylate + NADPH + 2 H+  (cytosol)
   Genes: proC [WP_004852095.1]

5. L-Proline:NAD+ 5-oxidoreductase (rxn00929_c0), EC 1.5.1.2
   NAD + L-Proline <-> NADH + 2 H+ + 1-Pyrroline-5-carboxylate  (cytosol)
   Genes: proC [WP_004852095.1]

6. Acetyl-CoA:L-glutamate N-acetyltransferase (rxn00192_c0), EC 2.3.1.1
   Acetyl-CoA + L-Glutamate -> N-Acetyl-L-glutamate + CoA + H+  (cytosol)
   Genes: argJ [WP_004848638.1] or argJ [WP_004851342.1] or NQ536_RS11030 [WP_044997826.1]

7. N2-Acetyl-L-ornithine:L-glutamate N-acetyltransferase (rxn01636_c0), EC 2.3.1.35
   N-Acetylornithine + L-Glutamate <-> Ornithine + N-Acetyl-L-glutamate  (cytosol)
   Genes: argJ [WP_004848638.1] or argJ [WP_004851342.1]

8. L-ornithine carboxy-lyase (putrescine-forming) (rxn00470_c0), EC 4.1.1.17
   Ornithine + H+ -> Putrescine + CO2  (cytosol)
   Genes: NQ536_RS13290 [WP_004852592.1]

9. L-ornithine ammonia-lyase (cyclizing; L-proline-forming) (rxn00471_c0), EC 4.3.1.12
   Ornithine -> NH3 + L-Proline  (cytosol)
   Genes: NQ536_RS09880 [WP_044997769.1] or NQ536_RS02470 [WP_004851489.1]

10. Carbamoyl-phosphate:L-ornithine carbamoyltransferase (rxn01019_c0), EC 2.1.3.3
   Ornithine + Carbamoylphosphate -> Phosphate + H+ + Citrulline  (cytosol)
   Genes: NQ536_RS13035 [WP_004852490.1]

11. ATP:N-acetyl-L-glutamate 5-phosphotransferase (rxn01917_c0), EC 2.7.2.8
   ATP + N-Acetyl-L-glutamate <-> n-acetylglutamyl-phosphate + ADP  (cytosol)
   Genes: argB [WP_004848641.1]

12. N-acetyl-L-glutamate-5-semialdehyde:NADP+ 5-oxidoreductase (phosphrylating) (rxn02465_c0), EC 1.2.1.38
   NADPH + H+ + n-acetylglutamyl-phosphate -> 2-Acetamido-5-oxopentanoate + NADP + Phosphate  (cytosol)
   Genes: argC [WP_022059392.1]

13. N2-Acetyl-L-ornithine:2-oxoglutarate aminotransferase (rxn01637_c0), EC 2.6.1.11
   L-Glutamate + 2-Acetamido-5-oxopentanoate -> 2-Oxoglutarate + N-Acetylornithine  (cytosol)

14. L-arginine carboxy-lyase (agmatine-forming) (rxn00405_c0), EC 4.1.1.19
   L-Arginine + H+ -> Agmatine + CO2  (cytosol)
   Genes: NQ536_RS13290 [WP_004852592.1]

15. L-Arginine amidinohydrolase (rxn00394_c0), EC 3.5.3.1
   H2O + L-Arginine -> Urea + Ornithine  (cytosol)
   Genes: NQ536_RS02620 [WP_004851424.1]

Genes: proB, argJ, NQ536_RS11030, NQ536_RS13290, NQ536_RS09880, NQ536_RS02470, argB, NQ536_RS02620, proC, NQ536_RS10780, argC, NQ536_RS13035